Cardiolipin Biosynthesis CL(a-13:0/i-16:0/i-20:0/i-17:0)[rac] (PW601349)

Organism: Bos taurus
Category: Metabolic
Propagated by homology from PW456049

Summary
Cardiolipin (CL) is an important component of the inner mitochondrial membrane where it constitutes about 20% of the total lipid composition. It is essential for the optimal function of numerous enzymes that are involved in mitochondrial energy metabolism (Wikipedia). Cardiolipin biosynthesis occurs mainly in the mitochondria, but there also exists an alternative synthesis route for CDP-diacylglycerol that takes place in the endoplasmic reticulum. This second route may supplement this pathway. All membrane-localized enzymes are coloured dark green in the image. First, dihydroxyacetone phosphate (or glycerone phosphate) from glycolysis is used by the cytosolic enzyme glycerol-3-phosphate dehydrogenase [NAD(+)] to synthesize sn-glycerol 3-phosphate. Second, the mitochondrial outer membrane enzyme glycerol-3-phosphate acyltransferase esterifies an acyl-group to the sn-1 position of sn-glycerol 3-phosphate to form 1-acyl-sn-glycerol 3-phosphate (lysophosphatidic acid or LPA). Third, the enzyme 1-acyl-sn-glycerol-3-phosphate acyltransferase converts LPA into phosphatidic acid (PA or 1,2-diacyl-sn-glycerol 3-phosphate) by esterifying an acyl-group to the sn-2 position of the glycerol backbone. PA is then transferred to the inner mitochondrial membrane to continue cardiolipin synthesis. Fourth, magnesium-dependent phosphatidate cytidylyltransferase catalyzes the conversion of PA into CDP-diacylglycerol. Fifth, CDP-diacylglycerol--glycerol-3-phosphate 3-phosphatidyltransferase synthesizes phosphatidylglycerophosphate (PGP). Sixth, phosphatidylglycerophosphatase and protein-tyrosine phosphatase dephosphorylates PGP to form phosphatidylglycerol (PG). Last, cardiolipin synthase catalyzes the synthesis of cardiolipin by transferring a phosphatidyl group from a second CDP-diacylglycerol to PG. It requires a divalent metal cation cofactor.

Proteins
Glycerol-3-phosphate dehydrogenase [NAD(+)], cytoplasmic (GPD1, Q5EA88); Glycerol-3-phosphate dehydrogenase [NAD(+)], cytoplasmic (GPD1, Q2HJE6); Phosphatidate cytidylyltransferase 2 (CDS2, A0JNC1); CDP-diacylglycerol--glycerol-3-phosphate 3-phosphatidyltransferase, mitochondrial (PGS1, Q2KJ28); Glycerol-3-phosphate acyltransferase; 1-Acyl-sn-glycerol-3-phosphate acyltransferase epsilon; Phosphatidylglycerophosphatase and protein-tyrosine phosphatase 1; Cardiolipin synthase

Genes in the diagram
GPAM, AGPAT4, PTPMT1, CRLS1

Metabolites
Anteisotridecanoyl-CoA; CDP-DG(a-13:0/i-16:0); CDP-DG(i-20:0/i-17:0); Coenzyme A; Cytidine monophosphate; Cytidine triphosphate; Dihydroxyacetone phosphate; Glycerol 3-phosphate; Hydrogen Ion; Isohexadecanoyl-CoA; LysoPA(a-13:0/0:0); NAD; NADH; PA(a-13:0/i-16:0); PG(16:0/16:0); PGP(a-13:0/i-16:0); Phosphate; Pyrophosphate; Water

Reactions among these elements
1. Dihydroxyacetone phosphate + NADH => Glycerol 3-phosphate + NAD; catalysed by Glycerol-3-phosphate dehydrogenase [NAD(+)], cytoplasmic (GPD1)
2. Anteisotridecanoyl-CoA + Glycerol 3-phosphate => Coenzyme A + LysoPA(a-13:0/0:0); catalysed by Glycerol-3-phosphate acyltransferase
3. LysoPA(a-13:0/0:0) + Isohexadecanoyl-CoA => PA(a-13:0/i-16:0) + Coenzyme A; catalysed by 1-Acyl-sn-glycerol-3-phosphate acyltransferase epsilon
4. Cytidine triphosphate + PA(a-13:0/i-16:0) => Pyrophosphate + CDP-DG(a-13:0/i-16:0); catalysed by Phosphatidate cytidylyltransferase 2
5. CDP-DG(a-13:0/i-16:0) + Glycerol 3-phosphate => PGP(a-13:0/i-16:0) + Cytidine monophosphate; catalysed by CDP-diacylglycerol--glycerol-3-phosphate 3-phosphatidyltransferase, mitochondrial